Pathway: Metabolic pathways - Desulfolithobacter dissulfuricans (part 1 of 5)
KEGG pathway ddu01100
Organism: Desulfolithobacter dissulfuricans (Prokaryotes > Bacteria > Thermodesulfobacteriota > Desulfolithobacter)
Projected from a reference pathway through KEGG orthologs, so not all of it need apply to this organism.
Class: Pathway map

[Fatty acid biosynthesis, elongation (module M00083, complete in this genome)]
1. Acetyl-[acyl-carrier protein] + Malonyl-[acyl-carrier protein] <=> Acetoacetyl-[acp]. Acetyl-[acyl-carrier protein] + Malonyl-[acyl-carrier protein] <=> Acetoacetyl-[acp] + CO2 + Acyl-carrier protein (R04355, EC 2.3.1.179, 2.3.1.41). Catalysed by 3-oxoacyl-[acyl-carrier-protein] synthase I: fabB (GF1_02550); 3-oxoacyl-[acyl-carrier-protein] synthase II: GF1_10320.
2. Acetoacetyl-[acp] <=> (3R)-3-Hydroxybutanoyl-[acyl-carrier protein]. (3R)-3-Hydroxybutanoyl-[acyl-carrier protein] + NADP+ <=> Acetoacetyl-[acp] + NADPH + H+ (R04533, EC 1.1.1.100). Catalysed by 3-oxoacyl-[acyl-carrier protein] reductase: fabG_1 (GF1_08770), GF1_10290, fabG_2 (GF1_25160).
3. (3R)-3-Hydroxybutanoyl-[acyl-carrier protein] <=> But-2-enoyl-[acyl-carrier protein]. (3R)-3-Hydroxybutanoyl-[acyl-carrier protein] <=> But-2-enoyl-[acyl-carrier protein] + H2O (R04428, EC 4.2.1.59). Catalysed by 3-hydroxyacyl-[acyl-carrier-protein] dehydratase: fabZ (GF1_05980).
4. But-2-enoyl-[acyl-carrier protein] <=> Butyryl-[acp]. Butyryl-[acp] + NAD+ <=> But-2-enoyl-[acyl-carrier protein] + NADH + H+ (R04429, EC 1.3.1.9). Catalysed by enoyl-[acyl-carrier protein] reductase I: fabI (GF1_25130). Alternatively: Butyryl-[acp] + NADP+ <=> But-2-enoyl-[acyl-carrier protein] + NADPH + H+ (R04430, EC 1.3.1.10, 1.3.1.104). Catalysed by enoyl-[acyl-carrier protein] reductase I: fabI; enoyl-[acyl-carrier protein] reductase III: fabL (GF1_05560).
5. Butyryl-[acp] + Malonyl-[acyl-carrier protein] <=> 3-Oxohexanoyl-[acp]. Butyryl-[acp] + Malonyl-[acyl-carrier protein] <=> 3-Oxohexanoyl-[acp] + CO2 + Acyl-carrier protein (R04952, EC 2.3.1.179, 2.3.1.41). Catalysed by 3-oxoacyl-[acyl-carrier-protein] synthase I: fabB; 3-oxoacyl-[acyl-carrier-protein] synthase II: GF1_10320.
6. 3-Oxohexanoyl-[acp] <=> (3R)-3-Hydroxyhexanoyl-[acyl-carrier protein]. (3R)-3-Hydroxyhexanoyl-[acyl-carrier protein] + NADP+ <=> 3-Oxohexanoyl-[acp] + NADPH + H+ (R04953, EC 1.1.1.100). Catalysed by 3-oxoacyl-[acyl-carrier protein] reductase: fabG_1, GF1_10290, fabG_2.
7. (3R)-3-Hydroxyhexanoyl-[acyl-carrier protein] <=> trans-Hex-2-enoyl-[acp]. (3R)-3-Hydroxyhexanoyl-[acyl-carrier protein] <=> trans-Hex-2-enoyl-[acp] + H2O (R04954, EC 4.2.1.59). Catalysed by 3-hydroxyacyl-[acyl-carrier-protein] dehydratase: fabZ.
8. trans-Hex-2-enoyl-[acp] <=> Hexanoyl-[acp]. Hexanoyl-[acp] + NAD+ <=> trans-Hex-2-enoyl-[acp] + NADH + H+ (R04955, EC 1.3.1.9). Catalysed by enoyl-[acyl-carrier protein] reductase I: fabI. Alternatively: Hexanoyl-[acp] + NADP+ <=> trans-Hex-2-enoyl-[acp] + NADPH + H+ (R04956, EC 1.3.1.10, 1.3.1.104). Catalysed by enoyl-[acyl-carrier protein] reductase I: fabI; enoyl-[acyl-carrier protein] reductase III: fabL.
9. Hexanoyl-[acp] + Malonyl-[acyl-carrier protein] <=> 3-Oxooctanoyl-[acp]. Hexanoyl-[acp] + Malonyl-[acyl-carrier protein] <=> 3-Oxooctanoyl-[acp] + CO2 + Acyl-carrier protein (R04957, EC 2.3.1.179, 2.3.1.41). Catalysed by 3-oxoacyl-[acyl-carrier-protein] synthase I: fabB; 3-oxoacyl-[acyl-carrier-protein] synthase II: GF1_10320.
10. 3-Oxooctanoyl-[acp] <=> (3R)-3-Hydroxyoctanoyl-[acyl-carrier protein]. (3R)-3-Hydroxyoctanoyl-[acyl-carrier protein] + NADP+ <=> 3-Oxooctanoyl-[acp] + NADPH + H+ (R04536, EC 1.1.1.100). Catalysed by 3-oxoacyl-[acyl-carrier protein] reductase: fabG_1, GF1_10290, fabG_2.
11. (3R)-3-Hydroxyoctanoyl-[acyl-carrier protein] <=> trans-Oct-2-enoyl-[acp]. (3R)-3-Hydroxyoctanoyl-[acyl-carrier protein] <=> trans-Oct-2-enoyl-[acp] + H2O (R04537, EC 4.2.1.59). Catalysed by 3-hydroxyacyl-[acyl-carrier-protein] dehydratase: fabZ.
12. trans-Oct-2-enoyl-[acp] <=> Octanoyl-[acp]. Octanoyl-[acp] + NAD+ <=> trans-Oct-2-enoyl-[acp] + NADH + H+ (R04958, EC 1.3.1.9). Catalysed by enoyl-[acyl-carrier protein] reductase I: fabI. Alternatively: Octanoyl-[acp] + NADP+ <=> trans-Oct-2-enoyl-[acp] + NADPH + H+ (R04959, EC 1.3.1.10, 1.3.1.104). Catalysed by enoyl-[acyl-carrier protein] reductase I: fabI; enoyl-[acyl-carrier protein] reductase III: fabL.
13. Octanoyl-[acp] + Malonyl-[acyl-carrier protein] <=> 3-Oxodecanoyl-[acp]. Octanoyl-[acp] + Malonyl-[acyl-carrier protein] <=> 3-Oxodecanoyl-[acp] + CO2 + Acyl-carrier protein (R04960, EC 2.3.1.179, 2.3.1.41). Catalysed by 3-oxoacyl-[acyl-carrier-protein] synthase I: fabB; 3-oxoacyl-[acyl-carrier-protein] synthase II: GF1_10320.
14. 3-Oxodecanoyl-[acp] <=> (3R)-3-Hydroxydecanoyl-[acyl-carrier protein]. (3R)-3-Hydroxydecanoyl-[acyl-carrier protein] + NADP+ <=> 3-Oxodecanoyl-[acp] + NADPH (R04534, EC 1.1.1.100). Catalysed by 3-oxoacyl-[acyl-carrier protein] reductase: fabG_1, GF1_10290, fabG_2.
15. (3R)-3-Hydroxydecanoyl-[acyl-carrier protein] <=> trans-Dec-2-enoyl-[acp]. (3R)-3-Hydroxydecanoyl-[acyl-carrier protein] <=> trans-Dec-2-enoyl-[acp] + H2O (R04535, EC 4.2.1.59). Catalysed by 3-hydroxyacyl-[acyl-carrier-protein] dehydratase: fabZ.
16. trans-Dec-2-enoyl-[acp] <=> Decanoyl-[acp]. Decanoyl-[acp] + NAD+ <=> trans-Dec-2-enoyl-[acp] + NADH + H+ (R04961, EC 1.3.1.9). Catalysed by enoyl-[acyl-carrier protein] reductase I: fabI. Alternatively: Decanoyl-[acp] + NADP+ <=> trans-Dec-2-enoyl-[acp] + NADPH + H+ (R04962, EC 1.3.1.10, 1.3.1.104). Catalysed by enoyl-[acyl-carrier protein] reductase I: fabI; enoyl-[acyl-carrier protein] reductase III: fabL.
17. Decanoyl-[acp] + Malonyl-[acyl-carrier protein] <=> 3-Oxododecanoyl-[acp]. Decanoyl-[acp] + Malonyl-[acyl-carrier protein] <=> 3-Oxododecanoyl-[acp] + CO2 + Acyl-carrier protein (R04963, EC 2.3.1.179, 2.3.1.41). Catalysed by 3-oxoacyl-[acyl-carrier-protein] synthase I: fabB; 3-oxoacyl-[acyl-carrier-protein] synthase II: GF1_10320.
18. 3-Oxododecanoyl-[acp] <=> (3R)-3-Hydroxydodecanoyl-[acyl-carrier protein]. (3R)-3-Hydroxydodecanoyl-[acyl-carrier protein] + NADP+ <=> 3-Oxododecanoyl-[acp] + NADPH + H+ (R04964, EC 1.1.1.100). Catalysed by 3-oxoacyl-[acyl-carrier protein] reductase: fabG_1, GF1_10290, fabG_2.
19. (3R)-3-Hydroxydodecanoyl-[acyl-carrier protein] <=> trans-Dodec-2-enoyl-[acp]. (3R)-3-Hydroxydodecanoyl-[acyl-carrier protein] <=> trans-Dodec-2-enoyl-[acp] + H2O (R04965, EC 4.2.1.59). Catalysed by 3-hydroxyacyl-[acyl-carrier-protein] dehydratase: fabZ.
20. trans-Dodec-2-enoyl-[acp] <=> Dodecanoyl-[acyl-carrier protein]. Dodecanoyl-[acyl-carrier protein] + NAD+ <=> trans-Dodec-2-enoyl-[acp] + NADH + H+ (R04724, EC 1.3.1.9). Catalysed by enoyl-[acyl-carrier protein] reductase I: fabI. Alternatively: Dodecanoyl-[acyl-carrier protein] + NADP+ <=> trans-Dodec-2-enoyl-[acp] + NADPH + H+ (R04725, EC 1.3.1.10, 1.3.1.104). Catalysed by enoyl-[acyl-carrier protein] reductase I: fabI; enoyl-[acyl-carrier protein] reductase III: fabL.
21. Dodecanoyl-[acyl-carrier protein] + Malonyl-[acyl-carrier protein] <=> 3-Oxotetradecanoyl-[acp]. Dodecanoyl-[acyl-carrier protein] + Malonyl-[acyl-carrier protein] <=> 3-Oxotetradecanoyl-[acp] + CO2 + Acyl-carrier protein (R04726, EC 2.3.1.179, 2.3.1.41). Catalysed by 3-oxoacyl-[acyl-carrier-protein] synthase I: fabB; 3-oxoacyl-[acyl-carrier-protein] synthase II: GF1_10320.
22. 3-Oxotetradecanoyl-[acp] <=> (3R)-3-Hydroxytetradecanoyl-[acyl-carrier protein]. (3R)-3-Hydroxytetradecanoyl-[acyl-carrier protein] + NADP+ <=> 3-Oxotetradecanoyl-[acp] + NADPH + H+ (R04566, EC 1.1.1.100). Catalysed by 3-oxoacyl-[acyl-carrier protein] reductase: fabG_1, GF1_10290, fabG_2.
23. (3R)-3-Hydroxytetradecanoyl-[acyl-carrier protein] <=> trans-Tetradec-2-enoyl-[acp]. (3R)-3-Hydroxytetradecanoyl-[acyl-carrier protein] <=> trans-Tetradec-2-enoyl-[acp] + H2O (R04568, EC 4.2.1.59). Catalysed by 3-hydroxyacyl-[acyl-carrier-protein] dehydratase: fabZ.
24. trans-Tetradec-2-enoyl-[acp] <=> Tetradecanoyl-[acp]. Tetradecanoyl-[acp] + NAD+ <=> trans-Tetradec-2-enoyl-[acp] + NADH + H+ (R04966, EC 1.3.1.9). Catalysed by enoyl-[acyl-carrier protein] reductase I: fabI. Alternatively: Tetradecanoyl-[acp] + NADP+ <=> trans-Tetradec-2-enoyl-[acp] + NADPH + H+ (R04967, EC 1.3.1.10, 1.3.1.104). Catalysed by enoyl-[acyl-carrier protein] reductase I: fabI; enoyl-[acyl-carrier protein] reductase III: fabL.
25. Tetradecanoyl-[acp] + Malonyl-[acyl-carrier protein] <=> 3-Oxohexadecanoyl-[acp]. Tetradecanoyl-[acp] + Malonyl-[acyl-carrier protein] <=> 3-Oxohexadecanoyl-[acp] + CO2 + Acyl-carrier protein (R04968, EC 2.3.1.179, 2.3.1.41). Catalysed by 3-oxoacyl-[acyl-carrier-protein] synthase I: fabB; 3-oxoacyl-[acyl-carrier-protein] synthase II: GF1_10320.
26. 3-Oxohexadecanoyl-[acp] <=> (3R)-3-Hydroxypalmitoyl-[acyl-carrier protein]. (3R)-3-Hydroxypalmitoyl-[acyl-carrier protein] + NADP+ <=> 3-Oxohexadecanoyl-[acp] + NADPH + H+ (R04543, EC 1.1.1.100). Catalysed by 3-oxoacyl-[acyl-carrier protein] reductase: fabG_1, GF1_10290, fabG_2.
27. (3R)-3-Hydroxypalmitoyl-[acyl-carrier protein] <=> trans-Hexadec-2-enoyl-[acp]. (3R)-3-Hydroxypalmitoyl-[acyl-carrier protein] <=> trans-Hexadec-2-enoyl-[acp] + H2O (R04544, EC 4.2.1.59). Catalysed by 3-hydroxyacyl-[acyl-carrier-protein] dehydratase: fabZ.
28. trans-Hexadec-2-enoyl-[acp] <=> Hexadecanoyl-[acp]. Hexadecanoyl-[acp] + NAD+ <=> trans-Hexadec-2-enoyl-[acp] + NADH + H+ (R04969, EC 1.3.1.9). Catalysed by enoyl-[acyl-carrier protein] reductase I: fabI. Alternatively: Hexadecanoyl-[acp] + NADP+ <=> trans-Hexadec-2-enoyl-[acp] + NADPH + H+ (R04970, EC 1.3.1.10, 1.3.1.104). Catalysed by enoyl-[acyl-carrier protein] reductase I: fabI; enoyl-[acyl-carrier protein] reductase III: fabL.

[Glycolysis (Embden-Meyerhof pathway), glucose => pyruvate (module M00001, complete in this genome)]
1. alpha-D-Glucose <=> alpha-D-Glucose 6-phosphate. ATP + alpha-D-Glucose <=> ADP + alpha-D-Glucose 6-phosphate (R01786, EC 2.7.1.2). Catalysed by glucokinase: GF1_29010.
2. alpha-D-Glucose 6-phosphate <=> D-Fructose 6-phosphate (R13199, EC 5.3.1.9). Catalysed by glucose-6-phosphate isomerase: pgi (GF1_25920).
3. D-Fructose 6-phosphate <=> D-Fructose 1,6-bisphosphate. ATP + D-Fructose 6-phosphate <=> ADP + D-Fructose 1,6-bisphosphate (R00756, EC 2.7.1.11). Catalysed by ATP-dependent phosphofructokinase / diphosphate-dependent phosphofructokinase: pfk-1 (GF1_24120).
4. D-Fructose 1,6-bisphosphate <=> Glycerone phosphate + D-Glyceraldehyde 3-phosphate (R01068, EC 4.1.2.13). Catalysed by fructose-bisphosphate aldolase, class II: GF1_13220.
5. Glycerone phosphate <=> D-Glyceraldehyde 3-phosphate. D-Glyceraldehyde 3-phosphate <=> Glycerone phosphate (R01015, EC 5.3.1.1). Catalysed by triosephosphate isomerase (TIM): tpi (GF1_27140).
6. D-Glyceraldehyde 3-phosphate <=> 3-Phospho-D-glyceroyl phosphate. D-Glyceraldehyde 3-phosphate + Orthophosphate + NAD+ <=> 3-Phospho-D-glyceroyl phosphate + NADH + H+ (R01061, EC 1.2.1.12). Catalysed by glyceraldehyde 3-phosphate dehydrogenase (phosphorylating): GF1_25490, GF1_27170.
7. 3-Phospho-D-glyceroyl phosphate <=> 3-Phospho-D-glycerate. ATP + 3-Phospho-D-glycerate <=> ADP + 3-Phospho-D-glyceroyl phosphate (R01512, EC 2.7.2.3). Catalysed by phosphoglycerate kinase: pgk (GF1_27150).
8. 3-Phospho-D-glycerate <=> 2-Phospho-D-glycerate. 2-Phospho-D-glycerate <=> 3-Phospho-D-glycerate (R01518, EC 5.4.2.12). Catalysed by 2,3-bisphosphoglycerate-independent phosphoglycerate mutase: gpmI (GF1_04690); 2,3-bisphosphoglycerate-independent phosphoglycerate mutase: apgM (GF1_02110).
9. 2-Phospho-D-glycerate <=> Phosphoenolpyruvate. 2-Phospho-D-glycerate <=> Phosphoenolpyruvate + H2O (R00658, EC 4.2.1.11). Catalysed by enolase 1/2/3: eno (GF1_10410).
10. Phosphoenolpyruvate <=> Pyruvate. ATP + Pyruvate <=> ADP + Phosphoenolpyruvate (R00200, EC 2.7.1.40). Catalysed by pyruvate kinase: GF1_27480.

[Lysine biosynthesis, DAP aminotransferase pathway, aspartate => lysine (module M00527, complete in this genome)]
1. L-Aspartate <=> 4-Phospho-L-aspartate. ATP + L-Aspartate <=> ADP + 4-Phospho-L-aspartate (R00480, EC 2.7.2.4). Catalysed by aspartate kinase: GF1_14520.
2. 4-Phospho-L-aspartate <=> L-Aspartate 4-semialdehyde. L-Aspartate 4-semialdehyde + Orthophosphate + NADP+ <=> 4-Phospho-L-aspartate + NADPH + H+ (R02291, EC 1.2.1.11). Catalysed by aspartate-semialdehyde dehydrogenase: asd (GF1_05050).
3. L-Aspartate 4-semialdehyde <=> (2S,4S)-4-Hydroxy-2,3,4,5-tetrahydrodipicolinate. L-Aspartate 4-semialdehyde + Pyruvate <=> (2S,4S)-4-Hydroxy-2,3,4,5-tetrahydrodipicolinate + H2O (R10147, EC 4.3.3.7). Catalysed by 4-hydroxy-tetrahydrodipicolinate synthase: dapA (GF1_31860).
4. (2S,4S)-4-Hydroxy-2,3,4,5-tetrahydrodipicolinate <=> 2,3,4,5-Tetrahydrodipicolinate. 2,3,4,5-Tetrahydrodipicolinate + NAD+ + H2O <=> (2S,4S)-4-Hydroxy-2,3,4,5-tetrahydrodipicolinate + NADH + H+ (R04198, EC 1.17.1.8). Catalysed by 4-hydroxy-tetrahydrodipicolinate reductase: dapB1 (GF1_31870). Alternatively: 2,3,4,5-Tetrahydrodipicolinate + NADP+ + H2O <=> (2S,4S)-4-Hydroxy-2,3,4,5-tetrahydrodipicolinate + NADPH + H+ (R04199, EC 1.17.1.8). Catalysed by 4-hydroxy-tetrahydrodipicolinate reductase: dapB1.
5. 2,3,4,5-Tetrahydrodipicolinate <=> LL-2,6-Diaminoheptanedioate. LL-2,6-Diaminoheptanedioate + 2-Oxoglutarate <=> 2,3,4,5-Tetrahydrodipicolinate + L-Glutamate + H2O (R07613, EC 2.6.1.83). Catalysed by LL-diaminopimelate aminotransferase: GF1_28340.
6. LL-2,6-Diaminoheptanedioate <=> meso-2,6-Diaminoheptanedioate (R02735, EC 5.1.1.7). Catalysed by diaminopimelate epimerase: dapF (GF1_31850).
7. meso-2,6-Diaminoheptanedioate <=> L-Lysine. meso-2,6-Diaminoheptanedioate <=> L-Lysine + CO2 (R00451, EC 4.1.1.20). Catalysed by diaminopimelate decarboxylase: lysA-1 (GF1_31840).

[Gluconeogenesis, oxaloacetate => fructose-6P (module M00003, complete in this genome)]
1. Oxaloacetate <=> Phosphoenolpyruvate. ATP + Oxaloacetate <=> ADP + Phosphoenolpyruvate + CO2 (R00341, EC 4.1.1.49). Catalysed by phosphoenolpyruvate carboxykinase (ATP): pckA2 (GF1_18450).
2. Phosphoenolpyruvate <=> 2-Phospho-D-glycerate. Reaction R00658 (eno), as in step 9 of module M00001.
3. 2-Phospho-D-glycerate <=> 3-Phospho-D-glycerate. Reaction R01518 (gpmI, apgM), as in step 8 of module M00001.
4. 3-Phospho-D-glycerate <=> 3-Phospho-D-glyceroyl phosphate. Reaction R01512 (pgk), as in step 7 of module M00001.
5. 3-Phospho-D-glyceroyl phosphate <=> D-Glyceraldehyde 3-phosphate. Reaction R01061 (GF1_25490, GF1_27170), as in step 6 of module M00001.
6. D-Glyceraldehyde 3-phosphate <=> Glycerone phosphate. Reaction R01015 (tpi), as in step 5 of module M00001.
7. Glycerone phosphate + D-Glyceraldehyde 3-phosphate <=> D-Fructose 1,6-bisphosphate. Reaction R01068 (GF1_13220), as in step 4 of module M00001.
8. D-Fructose 1,6-bisphosphate <=> D-Fructose 6-phosphate. D-Fructose 1,6-bisphosphate + H2O <=> D-Fructose 6-phosphate + Orthophosphate (R00762, EC 3.1.3.11). Catalysed by fructose-1,6-bisphosphatase I: fbp (GF1_12860).

[Citrate cycle, first carbon oxidation, oxaloacetate => 2-oxoglutarate (module M00010, complete in this genome)]
1. Oxaloacetate + Acetyl-CoA <=> Citrate. Citrate + CoA <=> Acetyl-CoA + H2O + Oxaloacetate (R00351, EC 2.3.3.1). Catalysed by citrate synthase: gltA (GF1_23850).
2. Citrate <=> Isocitrate. Citrate <=> cis-Aconitate + H2O (R01325, EC 4.2.1.3). Catalysed by aconitate hydratase A / 2-methylisocitrate dehydratase: GF1_05540. Then: Isocitrate <=> cis-Aconitate + H2O (R01900, EC 4.2.1.3). Catalysed by aconitate hydratase A / 2-methylisocitrate dehydratase: GF1_05540. Alternatively: Citrate <=> Isocitrate (R01324, EC 4.2.1.3). Catalysed by aconitate hydratase A / 2-methylisocitrate dehydratase: GF1_05540.
3. Isocitrate <=> 2-Oxoglutarate. Isocitrate + NADP+ <=> Oxalosuccinate + NADPH + H+ (R01899, EC 1.1.1.42). Catalysed by isocitrate dehydrogenase: icd (GF1_32410). Then: Oxalosuccinate <=> 2-Oxoglutarate + CO2 (R00268, EC 1.1.1.42). Catalysed by isocitrate dehydrogenase: icd. Alternatively: Isocitrate + NADP+ <=> 2-Oxoglutarate + CO2 + NADPH + H+ (R00267, EC 1.1.1.42). Catalysed by isocitrate dehydrogenase: icd.

[UDP-MurNAc biosynthesis, Fru-6P => UDP-MurNAc (module M00995, complete in this genome)]
1. D-Fructose 6-phosphate <=> D-Glucosamine 6-phosphate. L-Glutamine + D-Fructose 6-phosphate <=> L-Glutamate + D-Glucosamine 6-phosphate (R00768, EC 2.6.1.16). Catalysed by glutamine---fructose-6-phosphate transaminase (isomerizing): glmS (GF1_05950).
2. D-Glucosamine 6-phosphate <=> alpha-D-Glucosamine 1-phosphate. alpha-D-Glucosamine 1-phosphate <=> D-Glucosamine 6-phosphate (R02060, EC 5.4.2.10). Catalysed by phosphoglucosamine mutase: glmM (GF1_07050).
3. alpha-D-Glucosamine 1-phosphate <=> N-Acetyl-alpha-D-glucosamine 1-phosphate. Acetyl-CoA + alpha-D-Glucosamine 1-phosphate <=> CoA + N-Acetyl-alpha-D-glucosamine 1-phosphate (R05332, EC 2.3.1.157). Catalysed by bifunctional UDP-N-acetylglucosamine pyrophosphorylase / glucosamine-1-phosphate N-acetyltransferase: GF1_03800, GF1_24240.
4. N-Acetyl-alpha-D-glucosamine 1-phosphate <=> UDP-N-acetyl-alpha-D-glucosamine. UTP + N-Acetyl-alpha-D-glucosamine 1-phosphate <=> Diphosphate + UDP-N-acetyl-alpha-D-glucosamine (R00416, EC 2.7.7.23). Catalysed by bifunctional UDP-N-acetylglucosamine pyrophosphorylase / glucosamine-1-phosphate N-acetyltransferase: GF1_03800, GF1_24240.
5. UDP-N-acetyl-alpha-D-glucosamine <=> UDP-N-acetyl-3-(1-carboxyvinyl)-D-glucosamine. Phosphoenolpyruvate + UDP-N-acetyl-alpha-D-glucosamine <=> UDP-N-acetyl-3-(1-carboxyvinyl)-D-glucosamine + Orthophosphate (R00660, EC 2.5.1.7). Catalysed by UDP-N-acetylglucosamine 1-carboxyvinyltransferase: murA (GF1_13170).
6. UDP-N-acetyl-3-(1-carboxyvinyl)-D-glucosamine <=> UDP-N-acetylmuramate. UDP-N-acetylmuramate + NAD+ <=> UDP-N-acetyl-3-(1-carboxyvinyl)-D-glucosamine + NADH + H+ (R03191, EC 1.3.1.98). Catalysed by UDP-N-acetylmuramate dehydrogenase: GF1_20640. Alternatively: UDP-N-acetylmuramate + NADP+ <=> UDP-N-acetyl-3-(1-carboxyvinyl)-D-glucosamine + NADPH + H+ (R03192, EC 1.3.1.98). Catalysed by UDP-N-acetylmuramate dehydrogenase: GF1_20640.

[Ornithine biosynthesis, glutamate => ornithine (module M00028, complete in this genome)]
1. L-Glutamate <=> N-Acetyl-L-glutamate. Acetyl-CoA + L-Glutamate <=> CoA + N-Acetyl-L-glutamate (R00259, EC 2.3.1.1). Catalysed by amino-acid N-acetyltransferase: GF1_08070; glutamate N-acetyltransferase / amino-acid N-acetyltransferase: argJ (GF1_08320).
2. N-Acetyl-L-glutamate <=> N-Acetyl-L-glutamate 5-phosphate. ATP + N-Acetyl-L-glutamate <=> ADP + N-Acetyl-L-glutamate 5-phosphate (R02649, EC 2.7.2.8). Catalysed by acetylglutamate kinase: argB (GF1_31770).
3. N-Acetyl-L-glutamate 5-phosphate <=> N-Acetyl-L-glutamate 5-semialdehyde. N-Acetyl-L-glutamate 5-semialdehyde + Orthophosphate + NADP+ <=> N-Acetyl-L-glutamate 5-phosphate + NADPH + H+ (R03443, EC 1.2.1.38). Catalysed by N-acetyl-gamma-glutamyl-phosphate reductase: argC (GF1_05800).
4. N-Acetyl-L-glutamate 5-semialdehyde <=> N-Acetylornithine. N-Acetylornithine + 2-Oxoglutarate <=> N-Acetyl-L-glutamate 5-semialdehyde + L-Glutamate (R02283, EC 2.6.1.11). Catalysed by acetylornithine/N-succinyldiaminopimelate aminotransferase: argD (GF1_31780).
5. N-Acetylornithine <=> L-Ornithine. N-Acetylornithine + L-Glutamate <=> L-Ornithine + N-Acetyl-L-glutamate (R02282, EC 2.3.1.35). Catalysed by glutamate N-acetyltransferase / amino-acid N-acetyltransferase: argJ.

[Guanine ribonucleotide biosynthesis, IMP => GDP,GTP (module M00050, complete in this genome)]
1. IMP <=> Xanthosine 5'-phosphate. IMP + NAD+ + H2O <=> Xanthosine 5'-phosphate + NADH + H+ (R01130, EC 1.1.1.205). Catalysed by IMP dehydrogenase: guaB (GF1_28920).
2. Xanthosine 5'-phosphate <=> GMP. ATP + Xanthosine 5'-phosphate + Ammonia <=> AMP + Diphosphate + GMP (R01230, EC 6.3.5.2). Catalysed by GMP synthase (glutamine-hydrolysing): guaA (GF1_28930). Alternatively: ATP + Xanthosine 5'-phosphate + L-Glutamine + H2O <=> AMP + Diphosphate + GMP + L-Glutamate (R01231, EC 6.3.5.2). Catalysed by GMP synthase (glutamine-hydrolysing): guaA.
3. GMP <=> GDP. ATP + GMP <=> ADP + GDP (R00332, EC 2.7.4.8). Catalysed by guanylate kinase: gmk (GF1_22310).
4. GDP <=> GTP. ATP + GDP <=> ADP + GTP (R00330, EC 2.7.4.6). Catalysed by nucleoside-diphosphate kinase: GF1_17980.

[Pyrimidine ribonucleotide biosynthesis, UMP => UDP/UTP,CDP/CTP (module M00052, complete in this genome)]
1. UMP <=> UDP. ATP + UMP <=> ADP + UDP (R00158, EC 2.7.4.22). Catalysed by uridylate kinase: pyrH (GF1_23160).
2. UDP <=> UTP. ATP + UDP <=> ADP + UTP (R00156, EC 2.7.4.6). Catalysed by nucleoside-diphosphate kinase: GF1_17980.
3. UTP <=> CTP. ATP + UTP + Ammonia <=> ADP + Orthophosphate + CTP (R00571, EC 6.3.4.2). Catalysed by CTP synthase: pyrG (GF1_28380). Alternatively: ATP + UTP + L-Glutamine + H2O <=> ADP + Orthophosphate + CTP + L-Glutamate (R00573, EC 6.3.4.2). Catalysed by CTP synthase: pyrG.
4. CTP <=> CDP. ATP + CDP <=> ADP + CTP (R00570, EC 2.7.4.6). Catalysed by nucleoside-diphosphate kinase: GF1_17980.

[Pentose phosphate pathway, non-oxidative phase, fructose-6P => ribose-5P (module M00007, complete in this genome)]
1. D-Fructose 6-phosphate + D-Glyceraldehyde 3-phosphate <=> D-Erythrose 4-phosphate + D-Xylulose 5-phosphate (R01067, EC 2.2.1.1). Catalysed by transketolase: GF1_13670.
2. D-Erythrose 4-phosphate + D-Fructose 6-phosphate <=> Sedoheptulose 7-phosphate + D-Glyceraldehyde 3-phosphate. Sedoheptulose 7-phosphate + D-Glyceraldehyde 3-phosphate <=> D-Erythrose 4-phosphate + D-Fructose 6-phosphate (R08575, EC 2.2.1.2). Catalysed by transaldolase: GF1_31900.
3. Sedoheptulose 7-phosphate + D-Glyceraldehyde 3-phosphate <=> D-Ribose 5-phosphate + D-Xylulose 5-phosphate (R01641, EC 2.2.1.1). Catalysed by transketolase: GF1_13670.
4. D-Xylulose 5-phosphate <=> D-Ribulose 5-phosphate. D-Ribulose 5-phosphate <=> D-Xylulose 5-phosphate (R01529, EC 5.1.3.1). Catalysed by ribulose-phosphate 3-epimerase: rpe (GF1_25930).
5. D-Ribulose 5-phosphate <=> D-Ribose 5-phosphate. D-Ribose 5-phosphate <=> D-Ribulose 5-phosphate (R01056, EC 5.3.1.6). Catalysed by ribose 5-phosphate isomerase B: rpiB (GF1_10330).

[Biotin biosynthesis, pimeloyl-ACP/CoA => biotin (module M00123, complete in this genome)]
1. Pimeloyl-[acyl-carrier protein] <=> 8-Amino-7-oxononanoate. Pimeloyl-[acyl-carrier protein] + L-Alanine <=> 8-Amino-7-oxononanoate + Acyl-carrier protein + CO2 (R10124, EC 2.3.1.47). Catalysed by 8-amino-7-oxononanoate synthase: GF1_30240.
2. New starting compound: Pimeloyl-CoA <=> 8-Amino-7-oxononanoate. Pimeloyl-CoA + L-Alanine <=> 8-Amino-7-oxononanoate + CoA + CO2 (R03210, EC 2.3.1.47). Catalysed by 8-amino-7-oxononanoate synthase: GF1_30240.
3. 8-Amino-7-oxononanoate <=> 7,8-Diaminononanoate. S-Adenosyl-L-methionine + 8-Amino-7-oxononanoate <=> S-Adenosyl-4-methylthio-2-oxobutanoate + 7,8-Diaminononanoate (R03231, EC 2.6.1.62). Catalysed by adenosylmethionine---8-amino-7-oxononanoate aminotransferase: bioA (GF1_28460).
4. 7,8-Diaminononanoate <=> Dethiobiotin. ATP + 7,8-Diaminononanoate + CO2 <=> ADP + Orthophosphate + Dethiobiotin (R03182, EC 6.3.3.3). Catalysed by dethiobiotin synthetase: bioD (GF1_30310).
5. Dethiobiotin <=> Biotin. Dethiobiotin + Sulfur donor + 2 S-Adenosyl-L-methionine + 2 e- + 2 H+ <=> Biotin + 2 L-Methionine + 2 5'-Deoxyadenosine (R01078, EC 2.8.1.6). Catalysed by biotin synthase: GF1_28430.

[Adenine ribonucleotide biosynthesis, IMP => ADP,ATP (module M00049, complete in this genome)]
1. IMP <=> N6-(1,2-Dicarboxyethyl)-AMP. GTP + IMP + L-Aspartate <=> GDP + Orthophosphate + N6-(1,2-Dicarboxyethyl)-AMP (R01135, EC 6.3.4.4). Catalysed by adenylosuccinate synthase: purA (GF1_19590).
2. N6-(1,2-Dicarboxyethyl)-AMP <=> AMP. N6-(1,2-Dicarboxyethyl)-AMP <=> Fumarate + AMP (R01083, EC 4.3.2.2). Catalysed by adenylosuccinate lyase: GF1_14590.
3. AMP <=> ADP. ATP + AMP <=> 2 ADP (R00127, EC 2.7.4.3). Catalysed by adenylate kinase: adk (GF1_02090).
4. ADP <=> ATP. ATP + NDP <=> ADP + Nucleoside triphosphate (R00331, EC 2.7.4.6). Catalysed by nucleoside-diphosphate kinase: GF1_17980.

[CMP-KDO biosynthesis, ribulose-5P => CMP-KDO (module M00063, complete in this genome)]
1. D-Ribulose 5-phosphate <=> D-Arabinose 5-phosphate. D-Arabinose 5-phosphate <=> D-Ribulose 5-phosphate (R01530, EC 5.3.1.13). Catalysed by arabinose-5-phosphate isomerase: GF1_25860.
2. D-Arabinose 5-phosphate <=> 3-Deoxy-D-manno-octulosonate 8-phosphate. 3-Deoxy-D-manno-octulosonate 8-phosphate + Orthophosphate <=> Phosphoenolpyruvate + D-Arabinose 5-phosphate + H2O (R03254, EC 2.5.1.55). Catalysed by 2-dehydro-3-deoxyphosphooctonate aldolase (KDO 8-P synthase): kdsA (GF1_28370).
3. 3-Deoxy-D-manno-octulosonate 8-phosphate <=> 3-Deoxy-D-manno-octulosonate. 3-Deoxy-D-manno-octulosonate 8-phosphate + H2O <=> 3-Deoxy-D-manno-octulosonate + Orthophosphate (R03350, EC 3.1.3.45). Catalysed by 3-deoxy-D-manno-octulosonate 8-phosphate phosphatase (KDO 8-P phosphatase): kdsC (GF1_28360).
4. 3-Deoxy-D-manno-octulosonate <=> CMP-3-deoxy-D-manno-octulosonate. CTP + 3-Deoxy-D-manno-octulosonate <=> Diphosphate + CMP-3-deoxy-D-manno-octulosonate (R03351, EC 2.7.7.38). Catalysed by 3-deoxy-manno-octulosonate cytidylyltransferase (CMP-KDO synthetase): kdsB (GF1_15230).

[C1-unit interconversion, prokaryotes (module M00140, complete in this genome)]
1. Tetrahydrofolate <=> 5,10-Methylenetetrahydrofolate. 5,10-Methylenetetrahydrofolate + Glycine + H2O <=> Tetrahydrofolate + L-Serine (R00945, EC 2.1.2.1). Catalysed by glycine hydroxymethyltransferase: GF1_10340.
2. 5,10-Methylenetetrahydrofolate <=> 5,10-Methenyltetrahydrofolate. 5,10-Methylenetetrahydrofolate + NADP+ <=> 5,10-Methenyltetrahydrofolate + NADPH (R01220, EC 1.5.1.5). Catalysed by methylenetetrahydrofolate dehydrogenase (NADP+) / methenyltetrahydrofolate cyclohydrolase: folD (GF1_14180).
3. 5,10-Methenyltetrahydrofolate <=> 10-Formyltetrahydrofolate. 5,10-Methenyltetrahydrofolate + H2O <=> 10-Formyltetrahydrofolate + H+ (R01655, EC 3.5.4.9). Catalysed by methylenetetrahydrofolate dehydrogenase (NADP+) / methenyltetrahydrofolate cyclohydrolase: folD.
4. 10-Formyltetrahydrofolate <=> Tetrahydrofolate. Tetrahydrofolate + Formate + ATP <=> ADP + Orthophosphate + 10-Formyltetrahydrofolate (R00943, EC 6.3.4.3). Catalysed by formate--tetrahydrofolate ligase: fhs (GF1_21850).

[Entner-Doudoroff pathway, glucose-6P => glyceraldehyde-3P + pyruvate (module M00008, complete in this genome)]
1. beta-D-Glucose 6-phosphate <=> D-Glucono-1,5-lactone 6-phosphate. beta-D-Glucose 6-phosphate + NADP+ <=> D-Glucono-1,5-lactone 6-phosphate + NADPH + H+ (R02736, EC 1.1.1.363, 1.1.1.49). Catalysed by glucose-6-phosphate 1-dehydrogenase: zwf (GF1_11500).
2. D-Glucono-1,5-lactone 6-phosphate <=> 6-Phospho-D-gluconate. D-Glucono-1,5-lactone 6-phosphate + H2O <=> 6-Phospho-D-gluconate (R02035, EC 3.1.1.31). Catalysed by 6-phosphogluconolactonase: pgl (GF1_11490).
3. 6-Phospho-D-gluconate <=> 2-Dehydro-3-deoxy-6-phospho-D-gluconate. 6-Phospho-D-gluconate <=> 2-Dehydro-3-deoxy-6-phospho-D-gluconate + H2O (R02036, EC 4.2.1.12). Catalysed by phosphogluconate dehydratase: edd (GF1_11480).
4. 2-Dehydro-3-deoxy-6-phospho-D-gluconate <=> D-Glyceraldehyde 3-phosphate + Pyruvate (R05605, EC 4.1.2.14). Catalysed by 2-dehydro-3-deoxyphosphogluconate aldolase / (4S)-4-hydroxy-2-oxoglutarate aldolase: GF1_11470.

[Isoleucine biosynthesis, threonine => 2-oxobutanoate => isoleucine (module M00570, complete in this genome)]
1. L-Threonine <=> 2-Oxobutanoate. L-Threonine <=> 2-Oxobutanoate + Ammonia (R00996, EC 4.3.1.19). Catalysed by threonine dehydratase: GF1_18540.
2. 2-Oxobutanoate <=> (S)-2-Aceto-2-hydroxybutanoate. Pyruvate + 2-Oxobutanoate <=> (S)-2-Aceto-2-hydroxybutanoate + CO2 (R08648, EC 2.2.1.6). Catalysed by acetolactate synthase I/II/III large subunit: ilvB-2 (GF1_20130), GF1_24020; acetolactate synthase I/III small subunit: ilvN (GF1_20140).
3. (S)-2-Aceto-2-hydroxybutanoate => (R)-3-Hydroxy-3-methyl-2-oxopentanoate. Reaction R05069. No gene is listed for this step.
4. (R)-3-Hydroxy-3-methyl-2-oxopentanoate => (R)-2,3-Dihydroxy-3-methylpentanoate. Reaction R05068. No gene is listed for this step.
5. (R)-2,3-Dihydroxy-3-methylpentanoate <=> (S)-3-Methyl-2-oxopentanoic acid. (R)-2,3-Dihydroxy-3-methylpentanoate <=> (S)-3-Methyl-2-oxopentanoic acid + H2O (R05070, EC 4.2.1.9). Catalysed by dihydroxy-acid dehydratase: ilvD (GF1_28860).
6. (S)-3-Methyl-2-oxopentanoic acid <=> L-Isoleucine. L-Isoleucine + 2-Oxoglutarate <=> (S)-3-Methyl-2-oxopentanoic acid + L-Glutamate (R02199, EC 2.6.1.42). Catalysed by branched-chain amino acid aminotransferase: ilvK (GF1_27900).

[Leucine biosynthesis, 2-oxoisovalerate => 2-oxoisocaproate (module M00432, complete in this genome)]
1. 3-Methyl-2-oxobutanoic acid + Acetyl-CoA <=> alpha-Isopropylmalate. alpha-Isopropylmalate + CoA <=> Acetyl-CoA + 3-Methyl-2-oxobutanoic acid + H2O (R01213, EC 2.3.3.13). Catalysed by 2-isopropylmalate synthase: GF1_14530, leuA (GF1_17570).
2. alpha-Isopropylmalate => (2R,3S)-3-Isopropylmalate. alpha-Isopropylmalate <=> 2-Isopropylmaleate + H2O (R03968, EC 4.2.1.33). Catalysed by 3-isopropylmalate/(R)-2-methylmalate dehydratase large subunit: leuC (GF1_14850); 3-isopropylmalate/(R)-2-methylmalate dehydratase small subunit: leuD (GF1_14860). Then: (2R,3S)-3-Isopropylmalate <=> 2-Isopropylmaleate + H2O (R04001, EC 4.2.1.33). Catalysed by 3-isopropylmalate/(R)-2-methylmalate dehydratase large subunit: leuC; 3-isopropylmalate/(R)-2-methylmalate dehydratase small subunit: leuD.
3. (2R,3S)-3-Isopropylmalate <=> 4-Methyl-2-oxopentanoate. (2R,3S)-3-Isopropylmalate + NAD+ <=> (2S)-2-Isopropyl-3-oxosuccinate + NADH + H+ (R04426, EC 1.1.1.85). Catalysed by 3-isopropylmalate dehydrogenase: leuB (GF1_05030). Then: 4-Methyl-2-oxopentanoate + CO2 <=> (2S)-2-Isopropyl-3-oxosuccinate (R01652). Non-enzymatic.

[Dissimilatory sulfate reduction, sulfate => H2S (module M00596, complete in this genome)]
1. Sulfate <=> Adenylyl sulfate. ATP + Sulfate <=> Diphosphate + Adenylyl sulfate (R00529, EC 2.7.7.4). Catalysed by sulfate adenylyltransferase: sopT (GF1_00810), sat (GF1_19970).
2. Adenylyl sulfate <=> Sulfite. AMP + Sulfite + FAD <=> Adenylyl sulfate + FADH2 (R08553, EC 1.8.99.2). Catalysed by adenylylsulfate reductase, subunit A: aprA (GF1_23660); adenylylsulfate reductase, subunit B: aprB (GF1_23670).
3. Sulfite <=> Protein-trisulfide. Protein-trisulfide + NAD+ + 3 H2O <=> Protein dithiol + Sulfite + NADH + H+ (R00861, EC 1.8.1.22). Catalysed by dissimilatory sulfite reductase alpha subunit: GF1_25910; dissimilatory sulfite reductase beta subunit: GF1_25900.
4. Protein-trisulfide <=> Hydrogen sulfide. Hydrogen sulfide + Protein dithiol + 2 p-Benzoquinone <=> Protein-trisulfide + 2 Hydroquinone (R13227, EC 1.8.5.10). Catalysed by [DsrC]-trisulfide reductase subunit M: GF1_26980; [DsrC]-trisulfide reductase subunit K: GF1_26970; [DsrC]-trisulfide reductase subunit J: GF1_26960; [DsrC]-trisulfide reductase subunit O: GF1_26950; [DsrC]-trisulfide reductase subunit P: GF1_26940.

[dTDP-L-Rha biosynthesis, Glc-1P => dTDP-L-Rha (module M00793, complete in this genome)]
1. D-Glucose 1-phosphate <=> dTDP-glucose. dTTP + D-Glucose 1-phosphate <=> Diphosphate + dTDP-glucose (R02328, EC 2.7.7.24). Catalysed by glucose-1-phosphate thymidylyltransferase: rfbA (GF1_00970).
2. dTDP-glucose <=> dTDP-4-oxo-6-deoxy-D-glucose. dTDP-glucose <=> dTDP-4-oxo-6-deoxy-D-glucose + H2O (R06513, EC 4.2.1.46). Catalysed by dTDP-glucose 4,6-dehydratase: rmlB (GF1_12170).
3. dTDP-4-oxo-6-deoxy-D-glucose <=> dTDP-4-dehydro-beta-L-rhamnose (R06514, EC 5.1.3.13). Catalysed by dTDP-4-dehydrorhamnose 3,5-epimerase: rfbC-2 (GF1_12180).
4. dTDP-4-dehydro-beta-L-rhamnose <=> dTDP-L-rhamnose. dTDP-L-rhamnose + NADP+ <=> dTDP-4-dehydro-beta-L-rhamnose + NADPH + H+ (R02777, EC 1.1.1.133). Catalysed by dTDP-4-dehydrorhamnose reductase: rmlD (GF1_00960).
